YH_bin_32_pep (JianfengLiu1/Biohydrogen_GEMs_iMeta): Glyoxylate and dicarboxylate metabolism
Organism: an organism or community that the file does not name
3 reactions and 5 genes.
The model file names no subsystems; reactions are grouped by the subsystem or pathway that their identifiers have in BiGG, VMH, KEGG or MetaCyc, so a group may be only a fragment of its pathway.

1. Glycolate oxidase (GLYCTO1), EC 1.1.3.15
   Glycolate + O2 → Glyoxylate + Hydrogen peroxide  (cytosol)
   Genes: YH_bin_32_GM001706 or YH_bin_32_GM001707

2. Serine-glyoxilate aminotransferase (SPT_syn), EC 2.6.1.45
   Glyoxylate + L-Serine ⇌ Glycine + Hydroxypyruvate  (cytosol)
   Genes: YH_bin_32_GM001103

3. (3R)-3-Hydroxybutanoyl-CoA hydro-lyase (HBCHLR), EC 4.2.1.55
   (R)-3-Hydroxybutyryl-CoA ⇌ Crotonoyl-CoA + H2O  (cytosol)
   Genes: YH_bin_32_GM000582 or YH_bin_32_GM001247

Genes: YH_bin_32_GM001706, YH_bin_32_GM001707, YH_bin_32_GM000582, YH_bin_32_GM001247, YH_bin_32_GM001103